One subsystem of AOryzifermentans (Anna-cell/mimeco), a genome-scale metabolic model of an organism or community that the file does not name: 47 reactions.

1. Butanoate:CoA ligase (AMP-forming), EC 6.2.1.3
   ATP + CoA + Butyrate → PPi + H+ + AMP + Butyryl-CoA  (cytosol)

2. FACOAL140(ISO), EC 6.2.1.3
   ATP + CoA + fa1 → PPi + AMP + fa1coa  (cytosol)

3. FACOAL150(anteiso), EC 6.2.1.3
   ATP + CoA + fa4 → PPi + AMP + fa4coa  (cytosol)

4. FACOAL150(ISO), EC 6.2.1.3
   ATP + CoA + fa3 → PPi + AMP + fa3coa  (cytosol)

5. FACOAL160(ISO), EC 6.2.1.3
   ATP + CoA + fa6 → PPi + AMP + fa6coa  (cytosol)

6. FACOAL170(anteiso), EC 6.2.1.3
   ATP + CoA + fa12 → PPi + AMP + fa12coa  (cytosol)

7. FACOAL170(ISO), EC 6.2.1.3
   ATP + CoA + fa11 → PPi + AMP + fa11coa  (cytosol)

8. fatty-acid-CoA ligase (decanoate transport via vectoral Co-A coupling), EC 6.2.1.3
   ATP [cytosol] + CoA [cytosol] + H+ [extracellular space] + Decanoate [extracellular space] → PPi [cytosol] + 2 H+ [cytosol] + AMP [cytosol] + Decanoyl-CoA [cytosol]

9. decanoyl-CoA hydrolase, EC 3.1.2.2
   H2O + Decanoyl-CoA → H+ + CoA + Decanoate  (cytosol)

10. fatty-acid--CoA ligase (decanoate), peroxisomal, EC 6.2.1.3
   ATP + CoA + Decanoate → PPi + H+ + AMP + Decanoyl-CoA  (cytosol)

11. fatty-acid-CoA ligase (dodecanoate transport via vectoral Co-A coupling), EC 6.2.1.3
   ATP [cytosol] + CoA [cytosol] + H+ [extracellular space] + ddca [extracellular space] → PPi [cytosol] + 2 H+ [cytosol] + AMP [cytosol] + Lauroyl-CoA [cytosol]

12. lauroyl-CoA hydrolase, EC 3.1.2.2
   H2O + Lauroyl-CoA → H+ + CoA + ddca  (cytosol)

13. acyl-coenzyme A ligase, EC 6.2.1.3
   ATP + CoA + ddca → PPi + H+ + AMP + Lauroyl-CoA  (cytosol)

14. fatty-acid-CoA ligase (tetradecanoate transport via vectoral Co-A coupling), EC 6.2.1.3
   ATP [cytosol] + CoA [cytosol] + H+ [extracellular space] + Myristic acid [extracellular space] → PPi [cytosol] + 2 H+ [cytosol] + AMP [cytosol] + Myristoyl-CoA [cytosol]

15. myristoyl-CoA hydrolase, EC 3.1.2.2
   H2O + Myristoyl-CoA → H+ + CoA + Myristic acid  (cytosol)

16. acyl-coenzyme A ligase, EC 6.2.1.3
   ATP + CoA + Myristic acid → PPi + H+ + AMP + Myristoyl-CoA  (cytosol)

17. fatty-acid-CoA ligase (tetradecenoate transport via vectoral Co-A coupling), EC 6.2.1.3
   ATP [cytosol] + CoA [cytosol] + H+ [extracellular space] + tetradecenoate [extracellular space] → PPi [cytosol] + H+ [cytosol] + AMP [cytosol] + Tetradecenoyl-CoA [cytosol]

18. fatty-acid-CoA ligase (hexadecanoate transport via vectoral Co-A coupling), EC 6.2.1.3
   ATP [cytosol] + CoA [cytosol] + H+ [extracellular space] + Palmitate [extracellular space] → PPi [cytosol] + 2 H+ [cytosol] + AMP [cytosol] + Palmitoyl-CoA [cytosol]

19. Palmitoyl-CoA hydrolase, EC 3.1.2.2
   H2O + Palmitoyl-CoA → H+ + CoA + Palmitate  (cytosol)

20. Palmitate:CoA ligase (AMP-forming), EC 6.2.1.3
   ATP + CoA + Palmitate → PPi + H+ + AMP + Palmitoyl-CoA  (cytosol)

21. fatty-acid-CoA ligase (hexadecenoate transport via vectoral Co-A coupling), EC 6.2.1.3
   ATP [cytosol] + CoA [cytosol] + H+ [extracellular space] + hexadecenoate [extracellular space] → PPi [cytosol] + H+ [cytosol] + AMP [cytosol] + Hexadecenoyl-CoA [cytosol]

22. fatty-acid-CoA ligase (octadecanoate transport via vectoral Co-A coupling), EC 6.2.1.3
   ATP [cytosol] + CoA [cytosol] + H+ [extracellular space] + ocdca [extracellular space] → PPi [cytosol] + 2 H+ [cytosol] + AMP [cytosol] + strcoa [cytosol]

23. Stearoyl-CoA hydrolase, EC 3.1.2.2
   H2O + strcoa → H+ + CoA + ocdca  (cytosol)

24. acyl-coenzyme A ligase, EC 6.2.1.3
   ATP + CoA + ocdca → PPi + H+ + AMP + strcoa  (cytosol)

25. fatty-acid-CoA ligase (octadecenoate transport via vectoral Co-A coupling), EC 6.2.1.3
   ATP [cytosol] + CoA [cytosol] + H+ [extracellular space] + octadecenoate [extracellular space] → PPi [cytosol] + H+ [cytosol] + AMP [cytosol] + Octadecenoyl-CoA [cytosol]

26. fatty-acid-CoA ligase (hexanoate transport via vectoral Co-A coupling), EC 6.2.1.3
   ATP [cytosol] + CoA [cytosol] + H+ [extracellular space] + Hexanoate [extracellular space] → PPi [cytosol] + 2 H+ [cytosol] + AMP [cytosol] + Hexanoyl-CoA [cytosol]

27. fatty-acid-CoA ligase (octanoate transport via vectoral Co-A coupling), EC 6.2.1.3
   ATP [cytosol] + CoA [cytosol] + H+ [extracellular space] + octanoate [extracellular space] → PPi [cytosol] + 2 H+ [cytosol] + AMP [cytosol] + Octanoyl-CoA [cytosol]

28. octanoyl-CoA ligase, EC 6.2.1.3
   ATP + CoA + octanoate → PPi + H+ + AMP + Octanoyl-CoA  (cytosol)

29. fatty-acid--CoA ligase (octadecynoate), EC 6.2.1.3
   ATP + CoA + octadecynoate → PPi + AMP + Octadecynoyl-CoA  (cytosol)

30. fatty-acid--CoA ligase (Iso-C16:1), EC 6.2.1.3
   ATP + CoA + Fatty acid (Iso-C16:1) ⇌ PPi + H+ + AMP + Iso-C16:1 CoA  (cytosol)

31. fatty-acid--CoA ligase (anteiso-C17:1), EC 6.2.1.3
   ATP + CoA + Fatty acid (Anteiso-C17:1) ⇌ PPi + H+ + AMP + Anteiso-C17:1 CoA  (cytosol)

32. fatty-acid--CoA ligase (Iso-C17:1), EC 6.2.1.3
   ATP + CoA + Fatty acid (Iso-C17:1) ⇌ PPi + H+ + AMP + Iso-C17:1 CoA  (cytosol)

33. fatty-acid--CoA ligase (Iso-C14:0), EC 6.2.1.3
   ATP + CoA + fa1 → PPi + AMP + Iso-C14:0 CoA  (cytosol)

34. fatty-acid--CoA ligase (anteiso-C15:0), EC 6.2.1.3
   ATP + CoA + fa4 → PPi + AMP + Anteiso-C15:0 CoA  (cytosol)

35. fatty-acid--CoA ligase (Iso-C15:0), EC 6.2.1.3
   ATP + CoA + fa3 → PPi + AMP + Iso-C15:0 CoA  (cytosol)

36. fatty-acid--CoA ligase (Iso-C16:0), EC 6.2.1.3
   ATP + CoA + fa6 → PPi + AMP + Iso-C16:0 CoA  (cytosol)

37. fatty-acid--CoA ligase (Iso-C17:0), EC 6.2.1.3
   ATP + CoA + fa11 → PPi + AMP + Iso-C17:0 CoA  (cytosol)

38. Icosanoyl-CoA hydrolase, EC 3.1.2.2
   H2O + Icosanoyl-CoA → 2 H+ + CoA + Arachidic acid  (cytosol)

39. Oleoyl-CoA hydrolase, EC 3.1.2.2
   H2O + Oleoyl-CoA → H+ + CoA + Oleate  (cytosol)

40. acyl coa transferase (c18:1(c9)), EC 6.2.1.3
   ATP + CoA + Oleate → PPi + H+ + AMP + cis-octadec-9-enoyl-coa  (cytosol)

41. Linoleoyl-CoA hydrolase, EC 3.1.2.2
   H2O + Linoleoyl-CoA → 2 H+ + CoA + Linoleate  (cytosol)

42. rxn11713, EC 3.1.2.2
   H2O + alpha-Linolenoyl-CoA → 2 H+ + CoA + Linolenate  (cytosol)

43. rxn11714, EC 3.1.2.2
   H2O + (5Z,8Z,11Z,14Z,17Z)-Icosapentaenoyl-CoA → 2 H+ + CoA + Eicosapentaenoic acid  (cytosol)

44. rxn11715, EC 3.1.2.2
   H2O + (4Z,7Z,10Z,13Z,16Z,19Z)-Docosahexaenoyl-CoA → 2 H+ + CoA + Docosahexaenoic acid  (cytosol)

45. rxn11716, EC 3.1.2.2
   H2O + gamma-Linolenoyl-CoA → 2 H+ + CoA + Gamolenic acid  (cytosol)

46. rxn11717, EC 3.1.2.2
   H2O + 8,11,14-Icosatrienoyl-CoA → 2 H+ + CoA + 8,11,14-Icosatrienoate  (cytosol)

47. rxn11718, EC 3.1.2.2
   H2O + Arachidonyl-CoA → 2 H+ + CoA + Arachidonate  (cytosol)

Subsystem: stearate biosynthesis I (animals and fungi)